Cell Envelope Biosynthesis in Streptomyces coelicolor A3(2) (part 2 of 2)
Subsystem of iMK1208_HW_corrected (Streptomyces_coelicolor-GEM), a genome-scale metabolic model of Streptomyces coelicolor A3(2). It holds 238 reactions and 56 genes.

- NADPH + H+ + 3-Oxoante-isoheptadecanoyl-[acyl-carrier protein] <=> NADP+ + (R)-3-Hydroxyante-isoheptadecanoyl-[acyl-carrier protein] in the cytoplasm. 3-oxoacyl-[acyl-carrier-protein] reductase (ante-iso-C17:0) (EC 1.1.1.100), encoded by SCO1815 or SCO1345 or SCO1346 or SCO4501 or SCO1831 or SCO4681 or SCO0330.
- (R)-3-Hydroxyante-isoheptadecanoyl-[acyl-carrier protein] => H2O + trans-ante-isoheptadec-2-enoyl-[acyl-carrier protein] in the cytoplasm. 3-hydroxyacyl-[acyl-carrier-protein] dehydratase (ante-iso-C17:0) (EC 4.2.1.58), no gene assigned.
- H+ + NADH + trans-ante-isoheptadec-2-enoyl-[acyl-carrier protein] => NAD+ + Ante-isoheptadecanoyl-ACP (ante-iso-C17:0ACP) in the cytoplasm. enoyl-[acyl-carrier-protein] reductase (NADH) (ante-iso-C17:0) (EC 1.3.1.9), encoded by SCO1814.
- NADPH + H+ + trans-ante-isoheptadec-2-enoyl-[acyl-carrier protein] => NADP+ + Ante-isoheptadecanoyl-ACP (ante-iso-C17:0ACP) in the cytoplasm. enoyl-[acyl-carrier-protein] reductase (NADPH) (ante-iso-C17:0) (EC 1.3.1.10), encoded by SCO1814.
- NADPH + H+ + trans-ante-isopentadec-2-enoyl-[acyl-carrier protein] => NADP+ + Ante-isopentadecanoyl-ACP (ante-iso-C15:0ACP) in the cytoplasm. enoyl-[acyl-carrier-protein] reductase (NADPH) (ante-iso-C15:0) (EC 1.3.1.10), encoded by SCO1814.
- NADPH + H+ + trans-ante-isotridec-2-enoyl-[acyl-carrier protein] => NADP+ + Ante-isotridecanoyl-ACP (ante-iso-C13:0ACP) in the cytoplasm. enoyl-[acyl-carrier-protein] reductase (NADPH) (ante-iso-C13:0) (EC 1.3.1.10), encoded by SCO1814.
- NADPH + H+ + trans-ante-isoundec-2-enoyl-[acyl-carrier protein] => NADP+ + Ante-isoundecanoyl-ACP (ante-iso-C11:0ACP) in the cytoplasm. enoyl-[acyl-carrier-protein] reductase (NADPH) (ante-iso-C11:0) (EC 1.3.1.10), encoded by SCO1814.
- NADPH + H+ + trans-ante-isonon-2-enoyl-[acyl-carrier protein] => NADP+ + Ante-isononanoyl-ACP (ante-iso-C9:0ACP) in the cytoplasm. enoyl-[acyl-carrier-protein] reductase (NADPH) (ante-iso-C9:0) (EC 1.3.1.10), encoded by SCO1814.
- NADPH + H+ + trans-ante-isohep-2-enoyl-[acyl-carrier protein] => NADP+ + Ante-isoheptanoyl-ACP (ante-iso-C7:0ACP) in the cytoplasm. enoyl-[acyl-carrier-protein] reductase (NADPH) (ante-iso-C7:0) (EC 1.3.1.10), encoded by SCO1814.
- H+ + Malonyl-[acyl-carrier protein] + Isobutyryl-ACP (iso-C4:0ACP) => CO2 + 3-Oxoisohexanoyl-[acyl-carrier protein] + acyl carrier protein in the cytoplasm. 3-oxoacyl-[acyl-carrier-protein] synthase (iso-C6:0) (EC 2.3.1.41), encoded by SCO0548 or (SCO2390 or SCO1266).
- NADPH + H+ + 3-Oxoisohexanoyl-[acyl-carrier protein] <=> NADP+ + (R)-3-Hydroxyisohexanoyl-[acyl-carrier protein] in the cytoplasm. 3-oxoacyl-[acyl-carrier-protein] reductase (iso-C6:0) (EC 1.1.1.100), encoded by SCO1815 or SCO1345 or SCO1346 or SCO4501 or SCO1831 or SCO4681 or SCO0330.
- (R)-3-Hydroxyisohexanoyl-[acyl-carrier protein] => H2O + trans-isohex-2-enoyl-[acyl-carrier protein] in the cytoplasm. 3-hydroxyacyl-[acyl-carrier-protein] dehydratase (iso-C6:0) (EC 4.2.1.58), no gene assigned.
- H+ + NADH + trans-isohex-2-enoyl-[acyl-carrier protein] => NAD+ + Isohexanoyl-ACP (iso-C6:0ACP) in the cytoplasm. enoyl-[acyl-carrier-protein] reductase (NADH) (iso-C6:0) (EC 1.3.1.9), encoded by SCO1814.
- H+ + Malonyl-[acyl-carrier protein] + Isohexanoyl-ACP (iso-C6:0ACP) => CO2 + 3-Oxoisooctanoyl-[acyl-carrier protein] + acyl carrier protein in the cytoplasm. 3-oxoacyl-[acyl-carrier-protein] synthase (iso-C8:0) (EC 2.3.1.41), encoded by SCO0548 or (SCO2390 or SCO1266).
- NADPH + H+ + 3-Oxoisooctanoyl-[acyl-carrier protein] <=> NADP+ + (R)-3-Hydroxyisooctanoyl-[acyl-carrier protein] in the cytoplasm. 3-oxoacyl-[acyl-carrier-protein] reductase (iso-C8:0) (EC 1.1.1.100), encoded by SCO1815 or SCO1345 or SCO1346 or SCO4501 or SCO1831 or SCO4681 or SCO0330.
- (R)-3-Hydroxyisooctanoyl-[acyl-carrier protein] => H2O + trans-isooct-2-enoyl-[acyl-carrier protein] in the cytoplasm. 3-hydroxyacyl-[acyl-carrier-protein] dehydratase (iso-C8:0) (EC 4.2.1.58), no gene assigned.
- H+ + NADH + trans-isooct-2-enoyl-[acyl-carrier protein] => NAD+ + Isooctanoyl-ACP (iso-C8:0ACP) in the cytoplasm. enoyl-[acyl-carrier-protein] reductase (NADH) (iso-C8:0) (EC 1.3.1.9), encoded by SCO1814.
- H+ + Malonyl-[acyl-carrier protein] + Isooctanoyl-ACP (iso-C8:0ACP) => CO2 + 3-Oxoisodecanoyl-[acyl-carrier protein] + acyl carrier protein in the cytoplasm. 3-oxoacyl-[acyl-carrier-protein] synthase (iso-C10:0) (EC 2.3.1.41), encoded by SCO0548 or (SCO2390 or SCO1266).
- NADPH + H+ + 3-Oxoisodecanoyl-[acyl-carrier protein] <=> NADP+ + (R)-3-Hydroxyisodecanoyl-[acyl-carrier protein] in the cytoplasm. 3-oxoacyl-[acyl-carrier-protein] reductase (iso-C10:0) (EC 1.1.1.100), encoded by SCO1815 or SCO1345 or SCO1346 or SCO4501 or SCO1831 or SCO4681 or SCO0330.
- (R)-3-Hydroxyisodecanoyl-[acyl-carrier protein] => H2O + trans-isodec-2-enoyl-[acyl-carrier protein] in the cytoplasm. 3-hydroxyacyl-[acyl-carrier-protein] dehydratase (iso-C10:0) (EC 4.2.1.58), no gene assigned.
- H+ + NADH + trans-isodec-2-enoyl-[acyl-carrier protein] => NAD+ + Isodecanoyl-ACP (iso-C10:0ACP) in the cytoplasm. enoyl-[acyl-carrier-protein] reductase (NADH) (iso-C10:0) (EC 1.3.1.9), encoded by SCO1814.
- H+ + Malonyl-[acyl-carrier protein] + Isodecanoyl-ACP (iso-C10:0ACP) => CO2 + 3-Oxoisododecanoyl-[acyl-carrier protein] + acyl carrier protein in the cytoplasm. 3-oxoacyl-[acyl-carrier-protein] synthase (iso-C12:0) (EC 2.3.1.41), encoded by SCO0548 or (SCO2390 or SCO1266).
- NADPH + H+ + 3-Oxoisododecanoyl-[acyl-carrier protein] <=> NADP+ + (R)-3-Hydroxyisododecanoyl-[acyl-carrier protein] in the cytoplasm. 3-oxoacyl-[acyl-carrier-protein] reductase (iso-C12:0) (EC 1.1.1.100), encoded by SCO1815 or SCO1345 or SCO1346 or SCO4501 or SCO1831 or SCO4681 or SCO0330.
- (R)-3-Hydroxyisododecanoyl-[acyl-carrier protein] => H2O + trans-isododec-2-enoyl-[acyl-carrier protein] in the cytoplasm. 3-hydroxyacyl-[acyl-carrier-protein] dehydratase (iso-C12:0) (EC 4.2.1.58), no gene assigned.
- H+ + NADH + trans-isododec-2-enoyl-[acyl-carrier protein] => NAD+ + Isododecanoyl-ACP (iso-C12:0ACP) in the cytoplasm. enoyl-[acyl-carrier-protein] reductase (NADH) (iso-C12:0) (EC 1.3.1.9), encoded by SCO1814.
- H+ + Malonyl-[acyl-carrier protein] + Isododecanoyl-ACP (iso-C12:0ACP) => CO2 + 3-Oxoisotetradecanoyl-[acyl-carrier protein] + acyl carrier protein in the cytoplasm. 3-oxoacyl-[acyl-carrier-protein] synthase (iso-C14:0) (EC 2.3.1.41), encoded by SCO0548 or (SCO2390 or SCO1266).
- NADPH + H+ + 3-Oxoisotetradecanoyl-[acyl-carrier protein] <=> NADP+ + (R)-3-Hydroxyisotetradecanoyl-[acyl-carrier protein] in the cytoplasm. 3-oxoacyl-[acyl-carrier-protein] reductase (iso-C14:0) (EC 1.1.1.100), encoded by SCO1815 or SCO1345 or SCO1346 or SCO4501 or SCO1831 or SCO4681 or SCO0330.
- (R)-3-Hydroxyisotetradecanoyl-[acyl-carrier protein] => H2O + trans-isoetradec-2-enoyl-[acyl-carrier protein] in the cytoplasm. 3-hydroxyacyl-[acyl-carrier-protein] dehydratase (iso-C14:0) (EC 4.2.1.58), no gene assigned.
- H+ + NADH + trans-isoetradec-2-enoyl-[acyl-carrier protein] => NAD+ + Isomyristoyl-ACP (iso-C14:0ACP) in the cytoplasm. enoyl-[acyl-carrier-protein] reductase (NADH) (iso-C14:0) (EC 1.3.1.9), encoded by SCO1814.
- H+ + Malonyl-[acyl-carrier protein] + Isomyristoyl-ACP (iso-C14:0ACP) => CO2 + 3-Oxoisohexadecanoyl-[acyl-carrier protein] + acyl carrier protein in the cytoplasm. 3-oxoacyl-[acyl-carrier-protein] synthase (iso-C16:0) (EC 2.3.1.41), encoded by SCO0548 or (SCO2390 or SCO1266).
- NADPH + H+ + 3-Oxoisohexadecanoyl-[acyl-carrier protein] <=> NADP+ + R-3-hydroxyisopalmitoyl-[acyl-carrier protein] in the cytoplasm. 3-oxoacyl-[acyl-carrier-protein] reductase (iso-C16:0) (EC 1.1.1.100), encoded by SCO1815 or SCO1345 or SCO1346 or SCO4501 or SCO1831 or SCO4681 or SCO0330.
- R-3-hydroxyisopalmitoyl-[acyl-carrier protein] => H2O + trans-isohexadec-2-enoyl-[acyl-carrier protein] in the cytoplasm. 3-hydroxyacyl-[acyl-carrier-protein] dehydratase (iso-C16:0) (EC 4.2.1.58), no gene assigned.
- H+ + NADH + trans-isohexadec-2-enoyl-[acyl-carrier protein] => NAD+ + Isopalmitoyl-ACP (iso-C16:0ACP) in the cytoplasm. enoyl-[acyl-carrier-protein] reductase (NADH) (iso-C16:0) (EC 1.3.1.9), encoded by SCO1814.
- H+ + Malonyl-[acyl-carrier protein] + Isopalmitoyl-ACP (iso-C16:0ACP) => CO2 + 3-Oxoisooctadecanoyl-[acyl-carrier protein] + acyl carrier protein in the cytoplasm. 3-oxoacyl-[acyl-carrier-protein] synthase (iso-C18:0) (EC 2.3.1.41), encoded by SCO0548 or (SCO2390 or SCO1266).
- NADPH + H+ + 3-Oxoisooctadecanoyl-[acyl-carrier protein] <=> NADP+ + (R)-3-Hydroxyisooctadecanoyl-[acyl-carrier protein] in the cytoplasm. 3-oxoacyl-[acyl-carrier-protein] reductase (iso-C18:0) (EC 1.1.1.100), encoded by SCO1815 or SCO1345 or SCO1346 or SCO4501 or SCO1831 or SCO4681 or SCO0330.
- (R)-3-Hydroxyisooctadecanoyl-[acyl-carrier protein] => H2O + trans-isooctadec-2-enoyl-[acyl-carrier protein] in the cytoplasm. 3-hydroxyacyl-[acyl-carrier-protein] dehydratase (iso-C18:0) (EC 4.2.1.58), no gene assigned.
- H+ + NADH + trans-isooctadec-2-enoyl-[acyl-carrier protein] => NAD+ + Isooctadecanoyl-ACP (iso-C18:0ACP) in the cytoplasm. enoyl-[acyl-carrier-protein] reductase (NADH) (iso-C18:0) (EC 1.3.1.9), encoded by SCO1814.
- NADPH + H+ + trans-isooctadec-2-enoyl-[acyl-carrier protein] => NADP+ + Isooctadecanoyl-ACP (iso-C18:0ACP) in the cytoplasm. enoyl-[acyl-carrier-protein] reductase (NADPH) (iso-C18:0) (EC 1.3.1.10), encoded by SCO1814.
- NADPH + H+ + trans-isohexadec-2-enoyl-[acyl-carrier protein] => NADP+ + Isopalmitoyl-ACP (iso-C16:0ACP) in the cytoplasm. enoyl-[acyl-carrier-protein] reductase (NADPH) (iso-C16:0) (EC 1.3.1.10), encoded by SCO1814.
- NADPH + H+ + trans-isoetradec-2-enoyl-[acyl-carrier protein] => NADP+ + Isomyristoyl-ACP (iso-C14:0ACP) in the cytoplasm. enoyl-[acyl-carrier-protein] reductase (NADPH) (iso-C14:0) (EC 1.3.1.10), encoded by SCO1814.
- NADPH + H+ + trans-isododec-2-enoyl-[acyl-carrier protein] => NADP+ + Isododecanoyl-ACP (iso-C12:0ACP) in the cytoplasm. enoyl-[acyl-carrier-protein] reductase (NADPH) (iso-C12:0) (EC 1.3.1.10), encoded by SCO1814.
- NADPH + H+ + trans-isodec-2-enoyl-[acyl-carrier protein] => NADP+ + Isodecanoyl-ACP (iso-C10:0ACP) in the cytoplasm. enoyl-[acyl-carrier-protein] reductase (NADPH) (iso-C10:0) (EC 1.3.1.10), encoded by SCO1814.
- NADPH + H+ + trans-isooct-2-enoyl-[acyl-carrier protein] => NADP+ + Isooctanoyl-ACP (iso-C8:0ACP) in the cytoplasm. enoyl-[acyl-carrier-protein] reductase (NADPH) (iso-C8:0) (EC 1.3.1.10), encoded by SCO1814.
- NADPH + H+ + trans-isohex-2-enoyl-[acyl-carrier protein] => NADP+ + Isohexanoyl-ACP (iso-C6:0ACP) in the cytoplasm. enoyl-[acyl-carrier-protein] reductase (NADPH) (iso-C6:0) (EC 1.3.1.10), encoded by SCO1814.
- H+ + Malonyl-[acyl-carrier protein] + Isovaleryl-ACP (iso-C5:0ACP) => CO2 + 3-Oxoisoheptanoyl-[acyl-carrier protein] + acyl carrier protein in the cytoplasm. 3-oxoacyl-[acyl-carrier-protein] synthase (iso-C7:0) (EC 2.3.1.41), encoded by SCO0548 or (SCO2390 or SCO1266).
- NADPH + H+ + 3-Oxoisoheptanoyl-[acyl-carrier protein] <=> NADP+ + (R)-3-Hydroxyisoheptanoyl-[acyl-carrier protein] in the cytoplasm. 3-oxoacyl-[acyl-carrier-protein] reductase (iso-C7:0) (EC 1.1.1.100), encoded by SCO1815 or SCO1345 or SCO1346 or SCO4501 or SCO1831 or SCO4681 or SCO0330.
- (R)-3-Hydroxyisoheptanoyl-[acyl-carrier protein] => H2O + trans-isohep-2-enoyl-[acyl-carrier protein] in the cytoplasm. 3-hydroxyacyl-[acyl-carrier-protein] dehydratase (iso-C7:0) (EC 4.2.1.58), no gene assigned.
- H+ + NADH + trans-isohep-2-enoyl-[acyl-carrier protein] => NAD+ + Isoheptanoyl-ACP (iso-C7:0ACP) in the cytoplasm. enoyl-[acyl-carrier-protein] reductase (NADH) (iso-C7:0) (EC 1.3.1.9), encoded by SCO1814.
- H+ + Malonyl-[acyl-carrier protein] + Isoheptanoyl-ACP (iso-C7:0ACP) => CO2 + 3-Oxoisononanoyl-[acyl-carrier protein] + acyl carrier protein in the cytoplasm. 3-oxoacyl-[acyl-carrier-protein] synthase (iso-C9:0) (EC 2.3.1.41), encoded by SCO0548 or (SCO2390 or SCO1266).
- NADPH + H+ + 3-Oxoisononanoyl-[acyl-carrier protein] <=> NADP+ + (R)-3-Hydroxyisononanoyl-[acyl-carrier protein] in the cytoplasm. 3-oxoacyl-[acyl-carrier-protein] reductase (iso-C9:0) (EC 1.1.1.100), encoded by SCO1815 or SCO1345 or SCO1346 or SCO4501 or SCO1831 or SCO4681 or SCO0330.
- (R)-3-Hydroxyisononanoyl-[acyl-carrier protein] => H2O + trans-isonon-2-enoyl-[acyl-carrier protein] in the cytoplasm. 3-hydroxyacyl-[acyl-carrier-protein] dehydratase (iso-C9:0) (EC 4.2.1.58), no gene assigned.
- H+ + NADH + trans-isonon-2-enoyl-[acyl-carrier protein] => NAD+ + Isononanoyl-ACP (iso-C9:0ACP) in the cytoplasm. enoyl-[acyl-carrier-protein] reductase (NADH) (iso-C9:0) (EC 1.3.1.9), encoded by SCO1814.
- H+ + Malonyl-[acyl-carrier protein] + Isononanoyl-ACP (iso-C9:0ACP) => CO2 + 3-Oxoisoundecanoyl-[acyl-carrier protein] + acyl carrier protein in the cytoplasm. 3-oxoacyl-[acyl-carrier-protein] synthase (iso-C11:0) (EC 2.3.1.41), encoded by SCO0548 or (SCO2390 or SCO1266).
- NADPH + H+ + 3-Oxoisoundecanoyl-[acyl-carrier protein] <=> NADP+ + (R)-3-Hydroxyisoundecanoyl-[acyl-carrier protein] in the cytoplasm. 3-oxoacyl-[acyl-carrier-protein] reductase (iso-C11:0) (EC 1.1.1.100), encoded by SCO1815 or SCO1345 or SCO1346 or SCO4501 or SCO1831 or SCO4681 or SCO0330.
- (R)-3-Hydroxyisoundecanoyl-[acyl-carrier protein] => H2O + trans-isoundec-2-enoyl-[acyl-carrier protein] in the cytoplasm. 3-hydroxyacyl-[acyl-carrier-protein] dehydratase (iso-C11:0) (EC 4.2.1.58), no gene assigned.
- H+ + NADH + trans-isoundec-2-enoyl-[acyl-carrier protein] => NAD+ + Isoundecanoyl-ACP (iso-C11:0ACP) in the cytoplasm. enoyl-[acyl-carrier-protein] reductase (NADH) (iso-C11:0) (EC 1.3.1.9), encoded by SCO1814.
- H+ + Malonyl-[acyl-carrier protein] + Isoundecanoyl-ACP (iso-C11:0ACP) => CO2 + 3-Oxoisotridecanoyl-[acyl-carrier protein] + acyl carrier protein in the cytoplasm. 3-oxoacyl-[acyl-carrier-protein] synthase (iso-C13:0) (EC 2.3.1.41), encoded by SCO0548 or (SCO2390 or SCO1266).
- NADPH + H+ + 3-Oxoisotridecanoyl-[acyl-carrier protein] <=> NADP+ + (R)-3-Hydroxyisotridecanoyl-[acyl-carrier protein] in the cytoplasm. 3-oxoacyl-[acyl-carrier-protein] reductase (iso-C13:0) (EC 1.1.1.100), encoded by SCO1815 or SCO1345 or SCO1346 or SCO4501 or SCO1831 or SCO4681 or SCO0330.
- (R)-3-Hydroxyisotridecanoyl-[acyl-carrier protein] => H2O + trans-isotridec-2-enoyl-[acyl-carrier protein] in the cytoplasm. 3-hydroxyacyl-[acyl-carrier-protein] dehydratase (iso-C13:0) (EC 4.2.1.58), no gene assigned.
- H+ + NADH + trans-isotridec-2-enoyl-[acyl-carrier protein] => NAD+ + Isotridecanoyl-ACP (iso-C13:0ACP) in the cytoplasm. enoyl-[acyl-carrier-protein] reductase (NADH) (iso-C13:0) (EC 1.3.1.9), encoded by SCO1814.
- H+ + Malonyl-[acyl-carrier protein] + Isotridecanoyl-ACP (iso-C13:0ACP) => CO2 + 3-Oxoisopentadecanoyl-[acyl-carrier protein] + acyl carrier protein in the cytoplasm. 3-oxoacyl-[acyl-carrier-protein] synthase (iso-C15:0) (EC 2.3.1.41), encoded by SCO0548 or (SCO2390 or SCO1266).
- NADPH + H+ + 3-Oxoisopentadecanoyl-[acyl-carrier protein] <=> NADP+ + (R)-3-Hydroxyisopentadecanoyl-[acyl-carrier protein] in the cytoplasm. 3-oxoacyl-[acyl-carrier-protein] reductase (iso-C15:0) (EC 1.1.1.100), encoded by SCO1815 or SCO1345 or SCO1346 or SCO4501 or SCO1831 or SCO4681 or SCO0330.
- (R)-3-Hydroxyisopentadecanoyl-[acyl-carrier protein] => H2O + trans-isopentadec-2-enoyl-[acyl-carrier protein] in the cytoplasm. 3-hydroxyacyl-[acyl-carrier-protein] dehydratase (iso-C15:0) (EC 4.2.1.58), no gene assigned.
- H+ + NADH + trans-isopentadec-2-enoyl-[acyl-carrier protein] => NAD+ + Isopentadecanoyl-ACP (iso-C15:0ACP) in the cytoplasm. enoyl-[acyl-carrier-protein] reductase (NADH) (iso-C15:0) (EC 1.3.1.9), encoded by SCO1814.
- H+ + Malonyl-[acyl-carrier protein] + Isopentadecanoyl-ACP (iso-C15:0ACP) => CO2 + 3-Oxoisoheptadecanoyl-[acyl-carrier protein] + acyl carrier protein in the cytoplasm. 3-oxoacyl-[acyl-carrier-protein] synthase (iso-C17:0) (EC 2.3.1.41), encoded by SCO0548 or (SCO2390 or SCO1266).
- NADPH + H+ + 3-Oxoisoheptadecanoyl-[acyl-carrier protein] <=> NADP+ + (R)-3-Hydroxyisoheptadecanoyl-[acyl-carrier protein] in the cytoplasm. 3-oxoacyl-[acyl-carrier-protein] reductase (iso-C17:0) (EC 1.1.1.100), encoded by SCO1815 or SCO1345 or SCO1346 or SCO4501 or SCO1831 or SCO4681 or SCO0330.
- (R)-3-Hydroxyisoheptadecanoyl-[acyl-carrier protein] => H2O + trans-isoheptadec-2-enoyl-[acyl-carrier protein] in the cytoplasm. 3-hydroxyacyl-[acyl-carrier-protein] dehydratase (iso-C17:0) (EC 4.2.1.58), no gene assigned.
- H+ + NADH + trans-isoheptadec-2-enoyl-[acyl-carrier protein] => NAD+ + Isoheptadecanoyl-ACP (iso-C17:0ACP) in the cytoplasm. enoyl-[acyl-carrier-protein] reductase (NADH) (iso-C17:0) (EC 1.3.1.9), encoded by SCO1814.
- NADPH + H+ + trans-isoheptadec-2-enoyl-[acyl-carrier protein] => NADP+ + Isoheptadecanoyl-ACP (iso-C17:0ACP) in the cytoplasm. enoyl-[acyl-carrier-protein] reductase (NADPH) (iso-C17:0) (EC 1.3.1.10), encoded by SCO1814.
- NADPH + H+ + trans-isopentadec-2-enoyl-[acyl-carrier protein] => NADP+ + Isopentadecanoyl-ACP (iso-C15:0ACP) in the cytoplasm. enoyl-[acyl-carrier-protein] reductase (NADPH) (iso-C15:0) (EC 1.3.1.10), encoded by SCO1814.
- NADPH + H+ + trans-isotridec-2-enoyl-[acyl-carrier protein] => NADP+ + Isotridecanoyl-ACP (iso-C13:0ACP) in the cytoplasm. enoyl-[acyl-carrier-protein] reductase (NADPH) (iso-C13:0) (EC 1.3.1.10), encoded by SCO1814.
- NADPH + H+ + trans-isoundec-2-enoyl-[acyl-carrier protein] => NADP+ + Isoundecanoyl-ACP (iso-C11:0ACP) in the cytoplasm. enoyl-[acyl-carrier-protein] reductase (NADPH) (iso-C11:0) (EC 1.3.1.10), encoded by SCO1814.
- NADPH + H+ + trans-isonon-2-enoyl-[acyl-carrier protein] => NADP+ + Isononanoyl-ACP (iso-C9:0ACP) in the cytoplasm. enoyl-[acyl-carrier-protein] reductase (NADPH) (iso-C9:0) (EC 1.3.1.10), encoded by SCO1814.
- NADPH + H+ + trans-isohep-2-enoyl-[acyl-carrier protein] => NADP+ + Isoheptanoyl-ACP (iso-C7:0ACP) in the cytoplasm. enoyl-[acyl-carrier-protein] reductase (NADPH) (iso-C7:0) (EC 1.3.1.10), encoded by SCO1814.
- Ethanolamine => Ammonium + Acetaldehyde in the cytoplasm. Ethanolamine ammonia-lyase (EC 4.3.1.7), no gene assigned.
- Acetyl-CoA + D-Glucosamine 1-phosphate => CoA + H+ + N-Acetyl-D-glucosamine 1-phosphate in the cytoplasm. glucosamine-1-phosphate N-acetyltransferase (EC 2.3.1.157), encoded by SCO3122.
- H+ + N-Acetyl-D-glucosamine 1-phosphate + UTP => Diphosphate + UDP-N-acetyl-D-glucosamine in the cytoplasm. UDP-N-acetylglucosamine diphosphorylase (EC 2.7.7.23), encoded by SCO3122.
- UDP-N-acetyl-D-glucosamine <=> UDP-N-acetyl-D-mannosamine in the cytoplasm. UDP-N-acetylglucosamine 2-epimerase (EC 5.1.3.14), no gene assigned.
- H2O + 2 NAD+ + UDP-N-acetyl-D-mannosamine => 3 H+ + 2 NADH + UDP-N-acetyl-D-mannosaminouronate in the cytoplasm. UDP-N-acetyl-D-mannosamine oxidoreductase (EC 1.1.1.336), encoded by SCO4773 or SCO5050.
- Phosphoenolpyruvate + UDP-N-acetyl-D-glucosamine => Phosphate + UDP-N-acetyl-3-O-(1-carboxyvinyl)-D-glucosamine in the cytoplasm. UDP-N-acetylglucosamine 1-carboxyvinyltransferase (EC 2.5.1.7), encoded by SCO2949 or SCO5998.
- NADPH + H+ + UDP-N-acetyl-3-O-(1-carboxyvinyl)-D-glucosamine => NADP+ + UDP-N-acetylmuramate in the cytoplasm. UDP-N-acetylenolpyruvoylglucosamine reductase (EC 1.1.1.158), encoded by SCO4643.
- L-Alanine + ATP + UDP-N-acetylmuramate => H+ + ADP + Phosphate + UDP-N-acetylmuramoyl-L-alanine in the cytoplasm. UDP-N-acetylmuramoyl-L-alanine synthetase (EC 6.3.2.8), encoded by SCO6060.
- ATP + D-Glutamate + UDP-N-acetylmuramoyl-L-alanine => H+ + ADP + Phosphate + UDP-N-acetylmuramoyl-L-alanyl-D-glutamate in the cytoplasm. UDP-N-acetylmuramoyl-L-alanyl-D-glutamate synthetase (EC 6.3.2.9), encoded by SCO2086.
- ATP + meso-2,6-Diaminoheptanedioate + UDP-N-acetylmuramoyl-L-alanyl-D-glutamate => H+ + ADP + Phosphate + UDP-N-acetylmuramoyl-L-alanyl-D-gamma-glutamyl-meso-2,6-diaminopimelate in the cytoplasm. UDP-N-acetylmuramoyl-L-alanyl-D-glutamyl-meso-2,6-diaminopimelate synthetase (EC 6.3.2.13), encoded by SCO2089.
- ATP + D-Alanyl-D-alanine + UDP-N-acetylmuramoyl-L-alanyl-D-gamma-glutamyl-meso-2,6-diaminopimelate => H+ + ADP + Phosphate + UDP-N-acetylmuramoyl-L-alanyl-D-glutamyl-meso-2,6-diaminopimeloyl-D-alanyl-D-alanine in the cytoplasm. UDP-N-acetylmuramoyl-L-alanyl-D-glutamyl-meso-2,6-diaminopimeloyl-D-alanyl-D-alanine synthetase (EC 6.3.2.15), encoded by SCO2088.
- Undecaprenyl phosphate + UDP-N-acetylmuramoyl-L-alanyl-D-glutamyl-meso-2,6-diaminopimeloyl-D-alanyl-D-alanine => Undecaprenyl-diphospho-N-acetylmuramoyl-L-alanyl-D-glutamyl-meso-2,6-diaminopimeloyl-D-alanyl-D-alanine + UMP in the cytoplasm. phospho-N-acetylmuramoyl-pentapeptide-transferase (meso-2,6-diaminopimelate) (EC 2.7.8.13), encoded by SCO2087.
- Undecaprenyl-diphospho-N-acetylmuramoyl-L-alanyl-D-glutamyl-meso-2,6-diaminopimeloyl-D-alanyl-D-alanine + UDP-N-acetyl-D-glucosamine => H+ + UDP + Undecaprenyl-diphospho-N-acetylmuramoyl-(N-acetylglucosamine)-L-ala-D-glu-meso-2,6-diaminopimeloyl-D-ala-D-ala in the cytoplasm. UDP-N-acetylglucosamine-N-acetylmuramyl-(pentapeptide)pyrophosphoryl-undecaprenol N-acetylglucosamine transferase (EC 2.4.1.227), encoded by SCO2084.
- H+ + D-Glucose 1-phosphate + UTP => Diphosphate + UDPglucose in the cytoplasm. UTP-glucose-1-phosphate uridylyltransferase (irreversible) (EC 2.7.7.9), encoded by SCO3182.
- H2O + 2 NAD+ + UDPglucose => 3 H+ + 2 NADH + UDP-D-glucuronate in the cytoplasm. UDPglucose 6-dehydrogenase (EC 1.1.1.22), encoded by SCO3052.
- L-Glutamine + D-Fructose 6-phosphate => L-Glutamate + D-Glucosamine 6-phosphate in the cytoplasm. glutamine-fructose-6-phosphate transaminase (EC 2.6.1.16), encoded by SCO2789 or SCO4740.
- D-Glucosamine 1-phosphate <=> D-Glucosamine 6-phosphate in the cytoplasm. phosphoglucosamine mutase (EC 5.4.2.10), encoded by SCO4736.
- D-Glutamate <=> L-Glutamate in the cytoplasm. glutamate racemase (EC 5.1.1.3), encoded by SCO1018.
- H2O + 1D-myo-Inositol 1-phosphate => myo-Inositol + Phosphate in the cytoplasm. myo-inositol 1-phosphatase (EC 3.1.3.25), encoded by SCO5860.
- dTDPglucose => H2O + dTDP-4-dehydro-6-deoxy-D-glucose in the cytoplasm. dTDPglucose 4,6-dehydratase (EC 4.2.1.46), encoded by SCO0749 or SCO6179.
- dTDP-4-dehydro-6-deoxy-D-glucose => dTDP-4-dehydro-6-deoxy-L-mannose in the cytoplasm. dTDP-4-dehydrorhamnose 3,5-epimerase (EC 5.1.3.13), encoded by SCO0400.
- NADPH + H+ + dTDP-4-dehydro-6-deoxy-L-mannose => NADP+ + dTDP-L-rhamnose in the cytoplasm. dTDP-4-dehydrorhamnose reductase (EC 1.1.1.133), encoded by SCO7194.
- H2O + Undecaprenyl diphosphate => H+ + Phosphate + Undecaprenyl phosphate in the cytoplasm. undecaprenyl-diphosphatase (EC 3.6.1.27), encoded by SCO1326 or SCO7047.
- 2 D-Alanine + ATP => H+ + ADP + Phosphate + D-Alanyl-D-alanine in the cytoplasm. D-alanine-D-alanine ligase (EC 6.3.2.4), encoded by SCO5560.
- H2O + D-Alanyl-D-alanine => 2 D-Alanine in the cytoplasm. D-alanine-D-alanine dipeptidase (EC 3.4.17.14), encoded by SCO3596.
- D-Alanine + ATP + D-Lactate => H+ + ADP + Phosphate + D-Alanyl-D-lactate in the cytoplasm. D-alanine-D-lactate ligase (EC 6.3.2.4), encoded by SCO3595.
- H2O + Decanoyl-CoA (n-C10:0CoA) => CoA + H+ + Decanoate (n-C10:0) in the cytoplasm. fatty-acid-CoA thioesterase (decanoate) (EC 3.1.2.2), encoded by SCO1153 or SCO2773.
- CoA + ATP + Decanoate (n-C10:0) => AMP + Diphosphate + Decanoyl-CoA (n-C10:0CoA) in the cytoplasm. fatty-acid-CoA ligase (decanoate) (EC 6.2.1.3), encoded by SCO6196 or SCO6195 or SCO2131 or SCO2444 or SCO2561 or SCO2720 or SCO3436 or SCO4006 or SCO5983 or SCO6552 or SCO6968 or SCO7244.
- H2O + Dodecanoyl-CoA (n-C12:0CoA) => CoA + H+ + Dodecanoate (n-C12:0) in the cytoplasm. fatty-acid-CoA thioesterase (dodecanoate) (EC 3.1.2.2), encoded by SCO1153 or SCO2773.
- CoA + ATP + Dodecanoate (n-C12:0) => AMP + Diphosphate + Dodecanoyl-CoA (n-C12:0CoA) in the cytoplasm. fatty-acid-CoA ligase (dodecanoate) (EC 6.2.1.3), encoded by SCO6196 or SCO6195 or SCO2131 or SCO2444 or SCO2561 or SCO2720 or SCO3436 or SCO4006 or SCO5983 or SCO6552 or SCO6968 or SCO7244.
- H2O + Tetradecanoyl-CoA (n-C14:0CoA) => CoA + H+ + tetradecanoate (n-C14:0) in the cytoplasm. fatty-acid-CoA thioesterase (tetradecanoate) (EC 3.1.2.2), encoded by SCO1153 or SCO2773.
- CoA + ATP + tetradecanoate (n-C14:0) => AMP + Diphosphate + Tetradecanoyl-CoA (n-C14:0CoA) in the cytoplasm. fatty-acid-CoA ligase (tetradecanoate) (EC 6.2.1.3), encoded by SCO6196 or SCO6195 or SCO2131 or SCO2444 or SCO2561 or SCO2720 or SCO3436 or SCO4006 or SCO5983 or SCO6552 or SCO6968 or SCO7244.
- H2O + Tetradecenoyl-CoA (n-C14:1CoA) => CoA + H+ + tetradecenoate (n-C14:1) in the cytoplasm. fatty-acid-CoA thioesterase (tetradecenoate), encoded by SCO1153 or SCO2773.
- CoA + ATP + tetradecenoate (n-C14:1) => AMP + Diphosphate + Tetradecenoyl-CoA (n-C14:1CoA) in the cytoplasm. fatty-acid-CoA ligase (tetradecenoate) (EC 6.2.1.3), encoded by SCO6196 or SCO6195 or SCO2131 or SCO2444 or SCO2561 or SCO2720 or SCO3436 or SCO4006 or SCO5983 or SCO6552 or SCO6968 or SCO7244.
- H2O + Palmitoyl-CoA (n-C16:0CoA) => CoA + H+ + Hexadecanoate (n-C16:0) in the cytoplasm. fatty-acid-CoA thioesterase (hexadecanoate) (EC 3.1.2.2, 3.1.2.22), encoded by SCO1153 or SCO2773.
- CoA + ATP + Hexadecanoate (n-C16:0) => AMP + Diphosphate + Palmitoyl-CoA (n-C16:0CoA) in the cytoplasm. fatty-acid-CoA ligase (hexadecanoate) (EC 6.2.1.3), encoded by SCO6196 or SCO6195 or SCO2131 or SCO2444 or SCO2561 or SCO2720 or SCO3436 or SCO4006 or SCO5983 or SCO6552 or SCO6968 or SCO7244.
- H2O + Hexadecenoyl-CoA (n-C16:1CoA) => CoA + H+ + Hexadecenoate (n-C16:1) in the cytoplasm. fatty-acid-CoA thioesterase (hexadecenoate), encoded by SCO1153 or SCO2773.
- CoA + ATP + Hexadecenoate (n-C16:1) => AMP + Diphosphate + Hexadecenoyl-CoA (n-C16:1CoA) in the cytoplasm. fatty-acid-CoA ligase (hexadecenoate) (EC 6.2.1.3), encoded by SCO6196 or SCO6195 or SCO2131 or SCO2444 or SCO2561 or SCO2720 or SCO3436 or SCO4006 or SCO5983 or SCO6552 or SCO6968 or SCO7244.
- H2O + Stearoyl-CoA (n-C18:0CoA) => CoA + H+ + octadecanoate (n-C18:0) in the cytoplasm. fatty-acid-CoA thioesterase (octadecanoate) (EC 3.1.2.2), encoded by SCO1153 or SCO2773.
- CoA + ATP + octadecanoate (n-C18:0) => AMP + Diphosphate + Stearoyl-CoA (n-C18:0CoA) in the cytoplasm. fatty-acid-CoA ligase (octadecanoate) (EC 6.2.1.3), encoded by SCO6196 or SCO6195 or SCO2131 or SCO2444 or SCO2561 or SCO2720 or SCO3436 or SCO4006 or SCO5983 or SCO6552 or SCO6968 or SCO7244.
- H2O + Octadecenoyl-CoA (n-C18:1CoA) => CoA + H+ + octadecenoate (n-C18:1) in the cytoplasm. fatty-acid-CoA thioesterase (octadecenoate), encoded by SCO1153 or SCO2773.
- CoA + ATP + octadecenoate (n-C18:1) => AMP + Diphosphate + Octadecenoyl-CoA (n-C18:1CoA) in the cytoplasm. fatty-acid-CoA ligase (octadecenoate) (EC 6.2.1.3), encoded by SCO6196 or SCO6195 or SCO2131 or SCO2444 or SCO2561 or SCO2720 or SCO3436 or SCO4006 or SCO5983 or SCO6552 or SCO6968 or SCO7244.
- H2O + Hexanoyl-CoA (n-C6:0CoA) => CoA + H+ + Hexanoate (n-C6:0) in the cytoplasm. fatty-acid-CoA thioesterase (hexanoate), encoded by SCO1153 or SCO2773.
- CoA + ATP + Hexanoate (n-C6:0) => AMP + Diphosphate + Hexanoyl-CoA (n-C6:0CoA) in the cytoplasm. fatty-acid-CoA ligase (hexanoate) (EC 6.2.1.3), encoded by SCO6196 or SCO6195 or SCO2131 or SCO2444 or SCO2561 or SCO2720 or SCO3436 or SCO4006 or SCO5983 or SCO6552 or SCO6968 or SCO7244.
- H2O + Octanoyl-CoA (n-C8:0CoA) => CoA + H+ + octanoate (n-C8:0) in the cytoplasm. fatty-acid-CoA thioesterase (octanoate), encoded by SCO1153 or SCO2773.
- CoA + ATP + octanoate (n-C8:0) => AMP + Diphosphate + Octanoyl-CoA (n-C8:0CoA) in the cytoplasm. fatty-acid-CoA ligase (octanoate) (EC 6.2.1.3), encoded by SCO6196 or SCO6195 or SCO2131 or SCO2444 or SCO2561 or SCO2720 or SCO3436 or SCO4006 or SCO5983 or SCO6552 or SCO6968 or SCO7244.
- H2O + GDP-D-mannose => 2 H+ + D-Mannose 1-phosphate + GMP in the cytoplasm. GDP-mannose phyrophosphatase (EC 3.6.1.-, 3.6.1.21), encoded by SCO0280.
- H+ + D-Mannose 1-phosphate + GTP => Diphosphate + GDP-D-mannose in the cytoplasm. mannose-1-phosphate guanylyltransferase (EC 2.7.7.13), encoded by SCO1388 or SCO3039.